Fatty acid degradation in Leptotrichia buccalis (strain ATCC 14201 / DSM 1135 / JCM 12969 / NCTC 10249)
Subsystem of Path2Models BMID000000140955, a genome-scale metabolic model of Leptotrichia buccalis (strain ATCC 14201 / DSM 1135 / JCM 12969 / NCTC 10249). It holds 3 reactions and 5 genes.
The model assigns no subsystems; reactions are grouped by the KEGG pathway of their KEGG reaction, so a group may be only a fragment of its pathway. Arrows are two-way because the pipeline did not curate directions.

1. Palmitate:CoA ligase (AMP-forming) (MNXR2003_i), EC 6.2.1.12, 6.2.1.3
   diphosphate(3-) + AMP + palmitoyl-CoA <=> palmitate + CoA + ATP  (intracellular)
   Genes: Lebu_0132

2. primary_alcohol:NAD+ oxidoreductase (MNXR5765_i), EC 1.1.1.1, 1.1.1.71
   H(+) + NADH(2-) + aldehyde <=> NAD(+) + a primary alcohol  (intracellular)
   Genes: Lebu_0601 or Lebu_2076 or MetaCyc_GHCR_2121_MONOMER

3. Aldehyde:NAD+ oxidoreductase (MNXR5569_i), EC 1.2.1.3, 1.2.1.5
   H2O + aldehyde + NAD(+) <=> 2 H(+) + NADH(2-) + fatty acid anion  (intracellular)
   Genes: MetaCyc_GHCR_2122_MONOMER

Genes: Lebu_0601, Lebu_2076, MetaCyc_GHCR_2121_MONOMER, Lebu_0132, MetaCyc_GHCR_2122_MONOMER